One subsystem of AGORA2 Bradyrhizobium japonicum USDA 124, a genome-scale metabolic model of Bradyrhizobium japonicum USDA 124, version 2.01: 15 reactions and 7 genes.

reaction | equation | compartment | EC | gene rule | PMID
S-adenosylmethione:2-demthylmenaquinole methyltransferase (menaquinone 8) | 2-Demethylmenaquinol 8 + S-Adenosyl-L-methionine → S-Adenosyl-L-homocysteine + H+ + Menaquinol 8 | cytosol | 2.1.1.163 | - | -
S-adenosylmethione:2-demthylmenaquinone methyltransferase (menaquinone 8) | 2-Demethylmenaquinone 8 + S-Adenosyl-L-methionine ⇌ S-Adenosyl-L-homocysteine + H+ + Menaquinone 8 | cytosol | - | 1038862.3.1746.peg | -
3-demethylubiquinone-9 3-o-methyltransferase | S-Adenosyl-L-methionine + 2-Octaprenyl-3-methyl-5-hydroxy-6-methoxy-1,4-benzoquinone ⇌ S-Adenosyl-L-homocysteine + Ubiquinone-8 | cytosol | 2.1.1.64 | 1038862.3.5574_11.peg or 1038862.3.5574_11.peg | -
2-heptaprenyl-1,4-naphthoquinone methyltransferase (EC 2.1.1.163) | S-Adenosyl-L-methionine + Demethylphylloquinone ⇌ S-Adenosyl-L-homocysteine + H+ + phylloquinone | cytosol | 2.1.1.- | B370_RS0116890 | -
Chorismate pyruvate lyase | chorismate → 4-hydroxybenzoate + Pyruvate | cytosol | 4.1.3.40 | - | -
Hydroxybenzoate octaprenyltransferase | 4-hydroxybenzoate + all-trans-Octaprenyl diphosphate → 3-Octaprenyl-4-hydroxybenzoate + Diphosphate | cytosol | 2.5.1.39 | 1038862.3.4126_4.peg | -
Octaprenyl-hydroxybenzoate decarboxylase | 3-Octaprenyl-4-hydroxybenzoate + H+ → 2-Octaprenylphenol + CO2 | cytosol | 4.1.1.- | 1038862.3.3403_6.peg | -
R04987 | 2-Octaprenylphenol + H+ + NADPH + O2 → 2-Octaprenyl-6-hydroxyphenol + H2O + NADP+ | cytosol | 1.14.13.- | 1038862.3.7340.peg | -
2-octaprenyl-6-hydroxyphenol methylase | 2-Octaprenyl-6-hydroxyphenol + S-Adenosyl-L-methionine → 2-Octaprenyl-6-methoxyphenol + S-Adenosyl-L-homocysteine + H+ | cytosol | 2.1.1.222, 2.1.1.64 | 1038862.3.5574_11.peg or 1038862.3.5574_11.peg | -
2-octaprenyl-6-methoxyphenol hydroxylase | 2-Octaprenyl-6-methoxyphenol + O2 → 2-Octaprenyl-6-methoxy-1,4-benzoquinone + H2O | cytosol | 1.14.13.- | 1038862.3.1310.peg or 1038862.3.7340.peg | -
2-octaprenyl-6-methoxyphenol hydroxylase (anaerobic) | 2-Octaprenyl-6-methoxyphenol + 2 ATP + 3 H2O + NAD+ → 2-Octaprenyl-6-methoxy-1,4-benzoquinol + 2 ADP + 3 H+ + NADH + 2 phosphate | cytosol | 1.14.13.- | - | -
2-Octaprenyl-6-methoxy-benzoquinol methylase | 2-Octaprenyl-6-methoxy-1,4-benzoquinol + S-Adenosyl-L-methionine → 2-Octaprenyl-3-methyl-6-methoxy- 1,4-benzoquinol + S-Adenosyl-L-homocysteine + H+ | cytosol | 2.1.1.201 | - | -
2-Octaprenyl-3-methyl-6-methoxy-1,4-benzoquinol hydroxylase (anaerobic) | 2-Octaprenyl-3-methyl-6-methoxy- 1,4-benzoquinol + 2 ATP + 3 H2O + NAD+ → 2-Octaprenyl-3-methyl-5-hydroxy-6-methoxy-1,4-benzoquinol + 2 ADP + 3 H+ + NADH + 2 phosphate | cytosol | 1.14.13.- | - | -
3-Dimethylubiquinonol 3-methyltransferase | 2-Octaprenyl-3-methyl-5-hydroxy-6-methoxy-1,4-benzoquinol + S-Adenosyl-L-methionine → S-Adenosyl-L-homocysteine + H+ + Ubiquinol-8 | cytosol | 2.1.1.64 | - | -
2-Octaprenylphenol hydroxylase (anaerobic) | 2-Octaprenylphenol + 2 ATP + 3 H2O + NAD+ → 2-Octaprenyl-6-hydroxyphenol + 2 ADP + 3 H+ + NADH + 2 phosphate | cytosol | - | - | -

Subsystem: Ubiquinone and other terpenoid-quinone biosynthesis